A KEGG organism pathway
Organism: Macaca mulatta (rhesus monkey) (Eukaryotes > Animals > Mammals > Primates) (part 1 of 3)
Derived from the reference map by orthology, which does not show that the pathway is active here.

## Reaction sequence 1
1. Glycine <=> 5-Aminolevulinate. Succinyl-CoA + Glycine <=> 5-Aminolevulinate + CoA + CO2 (R00830, EC 2.3.1.37). Catalysed by 5-aminolevulinate synthase: ALAS1 (698093), ALAS2 (704727).
2. 5-Aminolevulinate <=> Porphobilinogen. 2 5-Aminolevulinate <=> Porphobilinogen + 2 H2O (R00036, EC 4.2.1.24). Catalysed by porphobilinogen synthase: ALAD (705193).
3. Porphobilinogen <=> Hydroxymethylbilane. 4 Porphobilinogen + H2O <=> Hydroxymethylbilane + 4 Ammonia (R00084, EC 2.5.1.61). Catalysed by hydroxymethylbilane synthase: HMBS (702943).
4. Hydroxymethylbilane <=> Uroporphyrinogen III. Hydroxymethylbilane <=> Uroporphyrinogen III + H2O (R03165, EC 4.2.1.75). Catalysed by uroporphyrinogen-III synthase: UROS (696043).
5. Uroporphyrinogen III <=> Coproporphyrinogen III. Uroporphyrinogen III <=> Coproporphyrinogen III + 4 CO2 (R03197, EC 4.1.1.37). Catalysed by uroporphyrinogen decarboxylase: UROD (705166).
6. Coproporphyrinogen III <=> Protoporphyrinogen IX. Coproporphyrinogen III + Oxygen <=> Protoporphyrinogen IX + 2 CO2 + 2 H2O (R03220, EC 1.3.3.3). Catalysed by coproporphyrinogen III oxidase: CPOX (698849).
7. Protoporphyrinogen IX <=> Protoporphyrin. Protoporphyrinogen IX + 3 Oxygen <=> Protoporphyrin + 3 Hydrogen peroxide (R03222, EC 1.3.3.4). Catalysed by protoporphyrinogen/coproporphyrinogen III oxidase: PPOX (719910).
8. Protoporphyrin <=> Heme. Protoporphyrin + Fe2+ <=> Heme + 2 H+ (R00310, EC 4.98.1.1). Catalysed by protoporphyrin/coproporphyrin ferrochelatase: FECH (695759).

## Reaction sequence 2
1. Acetyl-CoA <=> Acetoacetyl-CoA. 2 Acetyl-CoA <=> CoA + Acetoacetyl-CoA (R00238, EC 2.3.1.16, 2.3.1.9). Catalysed by acetyl-CoA C-acetyltransferase: ACAT2 (100427660), ACAT1 (707653); acetyl-CoA acyltransferase 2: ACAA2 (709350); acetyl-CoA acyltransferase: HADHB (698025); acetyl-CoA acyltransferase 1: ACAA1 (696743).
2. Acetoacetyl-CoA + Acetyl-CoA <=> (S)-3-Hydroxy-3-methylglutaryl-CoA. (S)-3-Hydroxy-3-methylglutaryl-CoA + CoA <=> Acetyl-CoA + H2O + Acetoacetyl-CoA (R01978, EC 2.3.3.10). Catalysed by hydroxymethylglutaryl-CoA synthase: HMGCS1 (702553), HMGCS2 (713541).
3. (S)-3-Hydroxy-3-methylglutaryl-CoA <=> (R)-Mevalonate. (R)-Mevalonate + CoA + 2 NADP+ <=> (S)-3-Hydroxy-3-methylglutaryl-CoA + 2 NADPH + 2 H+ (R02082, EC 1.1.1.34). Catalysed by hydroxymethylglutaryl-CoA reductase (NADPH): HMGCR (705479).
4. (R)-Mevalonate <=> (R)-5-Phosphomevalonate. ATP + (R)-Mevalonate <=> ADP + (R)-5-Phosphomevalonate (R02245, EC 2.7.1.36). Catalysed by mevalonate kinase: MVK (707645).
5. (R)-5-Phosphomevalonate <=> (R)-5-Diphosphomevalonate. ATP + (R)-5-Phosphomevalonate <=> ADP + (R)-5-Diphosphomevalonate (R03245, EC 2.7.4.2). Catalysed by phosphomevalonate kinase: PMVK (717014).
6. (R)-5-Diphosphomevalonate <=> Isopentenyl diphosphate. ATP + (R)-5-Diphosphomevalonate <=> ADP + Orthophosphate + Isopentenyl diphosphate + CO2 (R01121, EC 4.1.1.33). Catalysed by diphosphomevalonate decarboxylase: MVD (696865).
7. Isopentenyl diphosphate <=> Dimethylallyl diphosphate (R01123, EC 5.3.3.2). Catalysed by isopentenyl-diphosphate Delta-isomerase: IDI1 (710052), 722029.

## Reaction sequence 3
1. Dimethylallyl diphosphate + Isopentenyl diphosphate <=> Geranyl diphosphate. Dimethylallyl diphosphate + Isopentenyl diphosphate <=> Diphosphate + Geranyl diphosphate (R01658, EC 2.5.1.1). Catalysed by farnesyl diphosphate synthase: 709287, FDPS (717761); geranylgeranyl diphosphate synthase, type III: GGPS1 (100425248).
2. Geranyl diphosphate + Isopentenyl diphosphate <=> trans,trans-Farnesyl diphosphate. Geranyl diphosphate + Isopentenyl diphosphate <=> Diphosphate + trans,trans-Farnesyl diphosphate (R02003, EC 2.5.1.10). Catalysed by farnesyl diphosphate synthase: 709287, FDPS; geranylgeranyl diphosphate synthase, type III: GGPS1.
3. trans,trans-Farnesyl diphosphate + Isopentenyl diphosphate <=> Geranylgeranyl diphosphate. trans,trans-Farnesyl diphosphate + Isopentenyl diphosphate <=> Diphosphate + Geranylgeranyl diphosphate (R02061, EC 2.5.1.29). Catalysed by geranylgeranyl diphosphate synthase, type III: GGPS1.

## Reaction sequence 4 (genes listed for only part of it)
1. trans,trans-Farnesyl diphosphate <=> Presqualene diphosphate. 2 trans,trans-Farnesyl diphosphate <=> Diphosphate + Presqualene diphosphate (R00702, EC 2.5.1.21). Catalysed by farnesyl-diphosphate farnesyltransferase: FDFT1 (696396).
2. Presqualene diphosphate <=> Squalene. Presqualene diphosphate + NADPH + H+ <=> Diphosphate + Squalene + NADP+ (R02872, EC 2.5.1.21). Catalysed by farnesyl-diphosphate farnesyltransferase: FDFT1.
3. Squalene <=> (S)-2,3-Epoxysqualene. Squalene + Oxygen + [Reduced NADPH---hemoprotein reductase] <=> (S)-2,3-Epoxysqualene + [Oxidized NADPH---hemoprotein reductase] + H2O (R02874, EC 1.14.14.17). Catalysed by squalene monooxygenase: SQLE (706764).
4. (S)-2,3-Epoxysqualene <=> Lanosterol (R03199, EC 5.4.99.7). Catalysed by lanosterol synthase: LSS (709227).
5. Lanosterol <=> 4,4-Dimethyl-5alpha-cholesta-8,14,24-trien-3beta-ol. Lanosterol + 3 [Reduced NADPH---hemoprotein reductase] + 3 Oxygen <=> 4,4-Dimethyl-5alpha-cholesta-8,14,24-trien-3beta-ol + Formate + 3 [Oxidized NADPH---hemoprotein reductase] + 4 H2O (R05640, EC 1.14.14.154). Catalysed by sterol 14alpha-demethylase: CYP51A1 (703490).
6. 4,4-Dimethyl-5alpha-cholesta-8,14,24-trien-3beta-ol <=> 14-Demethyllanosterol. 14-Demethyllanosterol + NADP+ <=> 4,4-Dimethyl-5alpha-cholesta-8,14,24-trien-3beta-ol + NADPH + H+ (R05639, EC 1.3.1.70). Catalysed by Delta14-sterol reductase: TM7SF2 (721985); Delta14-sterol reductase (lamin-B receptor): LBR (700801).
7. 14-Demethyllanosterol <=> 4alpha-Methylzymosterol-4-carboxylate. 14-Demethyllanosterol + 6 Ferrocytochrome b5 + 3 Oxygen + 6 H+ <=> 4alpha-Methylzymosterol-4-carboxylate + 6 Ferricytochrome b5 + 4 H2O (R07509, EC 1.14.18.9). Catalysed by methylsterol monooxygenase: MSMO1 (705106).
8. 4alpha-Methylzymosterol-4-carboxylate <=> 3-Keto-4-methylzymosterol. 4alpha-Methylzymosterol-4-carboxylate + NADP+ <=> 3-Keto-4-methylzymosterol + NADPH + H+ + CO2 (R07494, EC 1.1.1.170). Catalysed by sterol-4alpha-carboxylate 3-dehydrogenase (decarboxylating): NSDHL (693333).
9. 3-Keto-4-methylzymosterol <=> 4alpha-Methylzymosterol. 3-Keto-4-methylzymosterol + NADPH + H+ <=> 4alpha-Methylzymosterol + NADP+ (R07495, EC 1.1.1.270). Catalysed by 17beta-estradiol 17-dehydrogenase / 3beta-hydroxysteroid 3-dehydrogenase: HSD17B7 (720399).
10. 4alpha-Methylzymosterol <=> 4alpha-Carboxy-5alpha-cholesta-8,24-dien-3beta-ol. 4alpha-Methylzymosterol + 6 Ferrocytochrome b5 + 3 Oxygen + 6 H+ <=> 4alpha-Carboxy-5alpha-cholesta-8,24-dien-3beta-ol + 6 Ferricytochrome b5 + 4 H2O (R12403, EC 1.14.18.9). Catalysed by methylsterol monooxygenase: MSMO1.
11. 4alpha-Carboxy-5alpha-cholesta-8,24-dien-3beta-ol <=> Zymosterone. 4alpha-Carboxy-5alpha-cholesta-8,24-dien-3beta-ol + NADP+ <=> Zymosterone + NADPH + H+ + CO2 (R12404, EC 1.1.1.170). Catalysed by sterol-4alpha-carboxylate 3-dehydrogenase (decarboxylating): NSDHL.
12. Zymosterone <=> Zymosterol. Zymosterone + NADPH + H+ <=> Zymosterol + NADP+ (R12405, EC 1.1.1.270). Catalysed by 17beta-estradiol 17-dehydrogenase / 3beta-hydroxysteroid 3-dehydrogenase: HSD17B7.
13. Zymosterol <=> Fecosterol. Reaction R04427. No gene is listed for this step.
14. Fecosterol => Episterol. Reaction R07497. No gene is listed for this step.
15. Episterol <=> 5-Dehydroepisterol. Episterol + 2 Ferrocytochrome b5 + Oxygen + 2 H+ <=> 5-Dehydroepisterol + 2 Ferricytochrome b5 + 2 H2O (R07491, EC 1.14.19.20). Catalysed by Delta7-sterol 5-desaturase: SC5D (706827).
16. 5-Dehydroepisterol <=> Ergosta-5,7,22,24(28)-tetraen-3beta-ol. Reaction R07506. No gene is listed for this step.
17. Ergosta-5,7,22,24(28)-tetraen-3beta-ol <=> Ergosterol. Reaction R05641. No gene is listed for this step.
18. Ergosterol => Vitamin D2. Ergosterol + hn <=> Vitamin D2 (R03677). Non-enzymatic.

## Reaction sequence 5 (genes listed for only part of it)
1. D-Ribulose 1,5-bisphosphate <=> 2-Phosphoglycolate + 3-Phospho-D-glycerate. Reaction R03140. No gene is listed for this step.
2. 2-Phosphoglycolate <=> Glycolate. 2-Phosphoglycolate + H2O <=> Glycolate + Orthophosphate (R01334, EC 3.1.3.18). Catalysed by phosphoglycolate phosphatase: PGP (695591).
3. Glycolate + Oxygen <=> Glyoxylate + Hydrogen peroxide (R00475, EC 1.1.3.15). Catalysed by (S)-2-hydroxy-acid oxidase: HAO2 (712615), HAO1 (718360).
4. Hydrogen peroxide <=> Oxygen. 2 Hydrogen peroxide <=> Oxygen + 2 H2O (R00009, EC 1.11.1.6). Catalysed by catalase: CAT (717406).
5. From the product of step 3: Glyoxylate + L-Glutamate <=> 2-Oxoglutarate + Glycine. Glycine + 2-Oxoglutarate <=> Glyoxylate + L-Glutamate (R00372, EC 2.6.1.44). Catalysed by alanine-glyoxylate transaminase / (R)-3-amino-2-methylpropionate-pyruvate transaminase: AGXT2 (699250); alanine-glyoxylate transaminase / serine-glyoxylate transaminase / serine-pyruvate transaminase: AGXT (699941).
* Alternative to step 5: Glyoxylate => Glycine. L-Alanine + Glyoxylate <=> Pyruvate + Glycine (R00369, EC 2.6.1.44). Catalysed by alanine-glyoxylate transaminase / (R)-3-amino-2-methylpropionate-pyruvate transaminase: AGXT2; alanine-glyoxylate transaminase / serine-glyoxylate transaminase / serine-pyruvate transaminase: AGXT.
6. Glycine <=> L-Serine. 5,10-Methylenetetrahydrofolate + Glycine + H2O <=> Tetrahydrofolate + L-Serine (R00945, EC 2.1.2.1). Catalysed by glycine hydroxymethyltransferase: SHMT1 (701186), SHMT2 (714433).
7. L-Serine + Glyoxylate <=> Hydroxypyruvate + Glycine (R00588, EC 2.6.1.45). Catalysed by alanine-glyoxylate transaminase / serine-glyoxylate transaminase / serine-pyruvate transaminase: AGXT.
8. Hydroxypyruvate <=> D-Glycerate. D-Glycerate + NAD+ <=> Hydroxypyruvate + NADH + H+ (R01388, EC 1.1.1.81). Catalysed by glyoxylate/hydroxypyruvate reductase: GRHPR (694185). Alternatively: D-Glycerate + NADP+ <=> Hydroxypyruvate + NADPH + H+ (R01392, EC 1.1.1.79, 1.1.1.81). Catalysed by glyoxylate/hydroxypyruvate reductase: GRHPR.
9. D-Glycerate <=> 3-Phospho-D-glycerate. Reaction R01514. No gene is listed for this step.
10. From the product of step 7: Glycine <=> Ammonia. Glycine + Tetrahydrofolate + NAD+ <=> 5,10-Methylenetetrahydrofolate + Ammonia + CO2 + NADH + H+ (R01221, EC 1.4.1.27). Catalysed by glycine cleavage system P protein (glycine dehydrogenase): GLDC (715563); dihydrolipoyl dehydrogenase: DLD (700494); glycine cleavage system T protein (aminomethyltransferase): AMT (706515); glycine cleavage system H protein: 698520, GCSH (717440).

## Reaction sequence 6 (genes listed for only part of it)
1. Ammonia <=> L-Glutamine. ATP + L-Glutamate + Ammonia <=> ADP + Orthophosphate + L-Glutamine (R00253, EC 6.3.1.2). Catalysed by glutamine synthetase: GLUL (715952).
2. L-Glutamine <=> Carbamoyl phosphate. 2 ATP + L-Glutamine + HCO3- + H2O <=> 2 ADP + Orthophosphate + L-Glutamate + Carbamoyl phosphate (R00575, EC 6.3.5.5). Catalysed by carbamoyl-phosphate synthase / aspartate carbamoyltransferase / dihydroorotase: CAD (699460).
3. Carbamoyl phosphate <=> L-Citrulline. Carbamoyl phosphate + L-Ornithine <=> Orthophosphate + L-Citrulline (R01398, EC 2.1.3.3). Catalysed by ornithine carbamoyltransferase: OTC (698428).
4. L-Citrulline <=> N-(L-Arginino)succinate. ATP + L-Citrulline + L-Aspartate <=> AMP + Diphosphate + N-(L-Arginino)succinate (R01954, EC 6.3.4.5). Catalysed by argininosuccinate synthase: 702037, ASS1 (716168).
5. N-(L-Arginino)succinate <=> L-Arginine. N-(L-Arginino)succinate <=> Fumarate + L-Arginine (R01086, EC 4.3.2.1). Catalysed by argininosuccinate lyase: ASL (697109).
6. L-Arginine <=> CO2 + Ammonia. Reaction R13308. No gene is listed for this step.

## Reaction sequence 7 (genes listed for only part of it)
1. Acetyl-CoA + Oxaloacetate <=> Citrate. Citrate + CoA <=> Acetyl-CoA + H2O + Oxaloacetate (R00351, EC 2.3.3.1). Catalysed by citrate synthase: CS (709604).
2. Citrate <=> cis-Aconitate. Citrate <=> cis-Aconitate + H2O (R01325, EC 4.2.1.3). Catalysed by aconitate hydratase: ACO1 (705075), ACO2 (707441).
3. cis-Aconitate <=> Isocitrate. Isocitrate <=> cis-Aconitate + H2O (R01900, EC 4.2.1.3). Catalysed by aconitate hydratase: ACO1, ACO2.
4. Isocitrate <=> Glyoxylate. Reaction R00479. No gene is listed for this step.
5. Acetyl-CoA + Glyoxylate => (S)-Malate. Reaction R00472 or R00473 then R10612. No gene is listed for this step.
6. (S)-Malate <=> Oxaloacetate. (S)-Malate + NAD+ <=> Oxaloacetate + NADH + H+ (R00342, EC 1.1.1.37). Catalysed by malate dehydrogenase: MDH1 (694703); malate dehydrogenase: MDH2 (719983).

## Further reactions
* Obtusifoliol <=> 4alpha-Methyl-5alpha-ergosta-8,14,24(28)-trien-3beta-ol. Obtusifoliol + 3 [Reduced NADPH---hemoprotein reductase] + 3 Oxygen <=> 4alpha-Methyl-5alpha-ergosta-8,14,24(28)-trien-3beta-ol + Formate + 3 [Oxidized NADPH---hemoprotein reductase] + 4 H2O (R05731, EC 1.14.14.154). Catalysed by sterol 14alpha-demethylase: CYP51A1.
* 4alpha-Methyl-5alpha-ergosta-8,14,24(28)-trien-3beta-ol <=> 4alpha-Methylfecosterol. 4alpha-Methyl-5alpha-ergosta-8,14,24(28)-trien-3beta-ol + NADPH + H+ <=> 4alpha-Methylfecosterol + NADP+ (R07483, EC 1.3.1.70). Catalysed by Delta14-sterol reductase: TM7SF2.
* 4alpha-Methylfecosterol <=> 24-Methylenelophenol (R07484, EC 5.3.3.5). Catalysed by cholestenol Delta-isomerase: EBP (714315).
* Delta7-Avenasterol <=> 5-Dehydroavenasterol. Delta7-Avenasterol + 2 Ferrocytochrome b5 + Oxygen + 2 H+ <=> 5-Dehydroavenasterol + 2 Ferricytochrome b5 + 2 H2O (R07486, EC 1.14.19.20). Catalysed by Delta7-sterol 5-desaturase: SC5D.
* 5-Dehydroavenasterol <=> Isofucosterol (R07487, EC 1.3.1.21). Catalysed by 7-dehydrocholesterol reductase: DHCR7 (106993167).
* Isofucosterol <=> beta-Sitosterol. Isofucosterol + NADPH + H+ <=> beta-Sitosterol + NADP+ (R07488, EC 1.3.1.-). Catalysed by Delta24-sterol reductase: DHCR24 (717022).
* 5-Dehydroepisterol <=> 24-Methylenecholesterol (R07492, EC 1.3.1.21). Catalysed by 7-dehydrocholesterol reductase: DHCR7.
* 24-Methylenecholesterol <=> Campesterol. 24-Methylenecholesterol + NADPH + H+ <=> Campesterol + NADP+ (R07493, EC 1.3.1.-). Catalysed by Delta24-sterol reductase: DHCR24.
* OPC8-CoA <=> trans-2-Enoyl-OPC8-CoA. OPC8-CoA + FAD <=> trans-2-Enoyl-OPC8-CoA + FADH2 (R07888, EC 1.3.3.6). Catalysed by acyl-CoA oxidase: ACOX1 (705197), ACOX3 (722634).
* 3-Oxo-OPC8-CoA <=> OPC6-CoA. OPC6-CoA + Acetyl-CoA <=> CoA + 3-Oxo-OPC8-CoA (R07891, EC 2.3.1.16). Catalysed by acetyl-CoA acyltransferase 1: ACAA1.
* OPC6-CoA <=> trans-2-Enoyl-OPC6-CoA. OPC6-CoA + FAD <=> trans-2-Enoyl-OPC6-CoA + FADH2 (R07892, EC 1.3.3.6). Catalysed by acyl-CoA oxidase: ACOX1, ACOX3.
* 3-Oxo-OPC6-CoA <=> OPC4-CoA. OPC4-CoA + Acetyl-CoA <=> CoA + 3-Oxo-OPC6-CoA (R07895, EC 2.3.1.16). Catalysed by acetyl-CoA acyltransferase 1: ACAA1.
* OPC4-CoA <=> trans-2-Enoyl-OPC4-CoA. OPC4-CoA + FAD <=> trans-2-Enoyl-OPC4-CoA + FADH2 (R07896, EC 1.3.3.6). Catalysed by acyl-CoA oxidase: ACOX1, ACOX3.
* 3-Oxo-OPC4-CoA <=> (+)-7-Isojasmonic acid CoA. (+)-7-Isojasmonic acid CoA + Acetyl-CoA <=> CoA + 3-Oxo-OPC4-CoA (R07899, EC 2.3.1.16). Catalysed by acetyl-CoA acyltransferase 1: ACAA1.
* 3-Methyl-2-oxobutanoic acid <=> L-Valine. L-Valine + 2-Oxoglutarate <=> 3-Methyl-2-oxobutanoic acid + L-Glutamate (R01214, EC 2.6.1.42). Catalysed by branched-chain amino acid aminotransferase: BCAT1 (707321), BCAT2 (718305).
* (S)-3-Methyl-2-oxopentanoic acid <=> L-Isoleucine. L-Isoleucine + 2-Oxoglutarate <=> (S)-3-Methyl-2-oxopentanoic acid + L-Glutamate (R02199, EC 2.6.1.42). Catalysed by branched-chain amino acid aminotransferase: BCAT1, BCAT2.
* L-Glutamate <=> L-Glutamyl-tRNA(Glu). tRNA(Glu) + L-Glutamate + ATP <=> L-Glutamyl-tRNA(Glu) + Diphosphate + AMP (R05578, EC 6.1.1.17). Catalysed by glutamyl-tRNA synthetase: EARS2 (700487); bifunctional glutamyl/prolyl-tRNA synthetase: EPRS1 (706899).
* Riboflavin <=> FMN. ATP + Riboflavin <=> ADP + FMN (R00549, EC 2.7.1.26). Catalysed by riboflavin kinase: RFK (100428383).
* FMN <=> FAD. ATP + FMN <=> Diphosphate + FAD (R00161, EC 2.7.7.2). Catalysed by FAD synthetase: FLAD1 (717133).
* 4-Hydroxybenzoate + all-trans-Polyprenyl diphosphate <=> 4-Hydroxy-3-polyprenylbenzoate. all-trans-Polyprenyl diphosphate + 4-Hydroxybenzoate <=> 4-Hydroxy-3-polyprenylbenzoate + Diphosphate (R05000, EC 2.5.1.39). Catalysed by 4-hydroxybenzoate polyprenyltransferase: COQ2 (707681).
* 2-Methoxy-6-all-trans-polyprenyl-1,4-benzoquinol <=> 5-Methoxy-2-methyl-3-(all-trans-polyprenyl)benzene-1,4-diol. S-Adenosyl-L-methionine + 2-Methoxy-6-all-trans-polyprenyl-1,4-benzoquinol <=> S-Adenosyl-L-homocysteine + 5-Methoxy-2-methyl-3-(all-trans-polyprenyl)benzene-1,4-diol (R09737, EC 2.1.1.201). Catalysed by 2-methoxy-6-polyprenyl-1,4-benzoquinol methylase: COQ5 (100430282).
* 5-Methoxy-2-methyl-3-(all-trans-polyprenyl)benzene-1,4-diol <=> 3-Demethylubiquinol. 5-Methoxy-2-methyl-3-(all-trans-polyprenyl)benzene-1,4-diol + Reduced acceptor + Oxygen <=> 3-Demethylubiquinol + Acceptor + H2O (R12067, EC 1.14.99.60). Catalysed by 3-demethoxyubiquinol 3-hydroxylase: COQ7 (693931).
* D-Fructose 6-phosphate <=> D-Mannose 6-phosphate. D-Mannose 6-phosphate <=> D-Fructose 6-phosphate (R00772, EC 5.3.1.8). Catalysed by mannose-6-phosphate isomerase: MPI (722129).
* D-Mannose 6-phosphate <=> D-Mannose 1-phosphate (R01818, EC 5.4.2.8). Catalysed by phosphomannomutase: PMM1 (707866), PMM2 (709122).
* D-Mannose 1-phosphate <=> GDP-mannose. GTP + D-Mannose 1-phosphate <=> Diphosphate + GDP-mannose (R00885, EC 2.7.7.13). Catalysed by mannose-1-phosphate guanylyltransferase: GMPPA (703756), GMPPB (705454).
* L-Galactose <=> L-Galactono-1,4-lactone. L-Galactose + NAD+ <=> L-Galactono-1,4-lactone + NADH + H+ (R07675, EC 1.1.1.122). Catalysed by D-threo-aldose 1-dehydrogenase: HSD17B14 (106994816).
* L-Methionine <=> S-Adenosyl-L-methionine. Orthophosphate + Diphosphate + S-Adenosyl-L-methionine <=> ATP + L-Methionine + H2O (R00177, EC 2.5.1.6). Catalysed by S-adenosylmethionine synthetase: MAT2A (695362), MAT2B (698119), MAT1A (700519).
* L-Tryptophan <=> Tryptamine. L-Tryptophan <=> Tryptamine + CO2 (R00685, EC 4.1.1.105, 4.1.1.28). Catalysed by aromatic-L-amino-acid/L-tryptophan decarboxylase: DDC (693677).
* Amylose <=> Starch (R02110, EC 2.4.1.18). Catalysed by 1,4-alpha-glucan branching enzyme: GBE1 (722884).
* L-Aspartate <=> beta-Alanine. L-Aspartate <=> beta-Alanine + CO2 (R00489, EC 4.1.1.11, 4.1.1.15). Catalysed by glutamate decarboxylase: 100423704, GAD2 (613029), GAD1 (613030); sulfinoalanine decarboxylase / aspartate 1-decarboxylase: CSAD (701290), GADL1 (706457).
* dTDP-glucose <=> dTDP-4-oxo-6-deoxy-D-glucose. dTDP-glucose <=> dTDP-4-oxo-6-deoxy-D-glucose + H2O (R06513, EC 4.2.1.46). Catalysed by dTDP-glucose 4,6-dehydratase: TGDS (694721).
* Phenylpyruvate <=> L-Phenylalanine. L-Phenylalanine + 2-Oxoglutarate <=> Phenylpyruvate + L-Glutamate (R00694, EC 2.6.1.1, 2.6.1.5). Catalysed by tyrosine aminotransferase: TAT (708005); aspartate aminotransferase, cytoplasmic: GOT1L1 (703277), GOT1 (708434); aspartate aminotransferase, mitochondrial: GOT2 (707896).
* 24-Methylenecholesterol <=> 24-epi-Campesterol. 24-Methylenecholesterol + NADPH + H+ <=> 24-epi-Campesterol + NADP+ (R11096, EC 1.3.1.-). Catalysed by Delta24-sterol reductase: DHCR24.
* trans,trans-Farnesyl diphosphate <=> ditrans,polycis-Polyprenyl diphosphate. trans,trans-Farnesyl diphosphate + n Isopentenyl diphosphate <=> ditrans,polycis-Polyprenyl diphosphate + n Diphosphate (R05556, EC 2.5.1.87). Catalysed by ditrans,polycis-polyprenyl diphosphate synthase: DHDDS (714635); dehydrodolichyl diphosphate syntase complex subunit NUS1: NUS1 (715015).
* trans,trans-Farnesyl diphosphate <=> all-trans-Decaprenyl diphosphate. trans,trans-Farnesyl diphosphate + 7 Isopentenyl diphosphate <=> all-trans-Decaprenyl diphosphate + 7 Diphosphate (R09249, EC 2.5.1.91). Catalysed by decaprenyl-diphosphate synthase subunit 1: PDSS1 (707598); decaprenyl-diphosphate synthase subunit 2: PDSS2 (698357).
* trans,trans-Farnesyl diphosphate <=> S-Farnesyl protein. trans,trans-Farnesyl diphosphate + Protein-cysteine <=> S-Farnesyl protein + Diphosphate (R09844, EC 2.5.1.58). Catalysed by protein farnesyltransferase subunit beta: FNTB (708129); protein farnesyltransferase/geranylgeranyltransferase type-1 subunit alpha: FNTA (712681).
* S-Farnesyl protein <=> Protein C-terminal S-farnesyl-L-cysteine. S-Farnesyl protein + H2O <=> Protein C-terminal S-farnesyl-L-cysteine + Peptide (R09845, EC 3.4.24.84). Catalysed by STE24 endopeptidase: ZMPSTE24 (693765); intramembrane prenyl-peptidase: RCE1 (713224).
* Protein C-terminal S-farnesyl-L-cysteine <=> Protein C-terminal S-farnesyl-L-cysteine methyl ester. S-Adenosyl-L-methionine + Protein C-terminal S-farnesyl-L-cysteine <=> S-Adenosyl-L-homocysteine + Protein C-terminal S-farnesyl-L-cysteine methyl ester (R04496, EC 2.1.1.100). Catalysed by protein-S-isoprenylcysteine O-methyltransferase: ICMT (702925).
* Farnesylcysteine <=> 2-trans,6-trans-Farnesal. Farnesylcysteine + Oxygen + H2O <=> 2-trans,6-trans-Farnesal + L-Cysteine + Hydrogen peroxide (R09562, EC 1.8.3.5, 1.8.3.6). Catalysed by prenylcysteine oxidase / farnesylcysteine lyase: PCYOX1 (710068).
* Lanosterol <=> 4,4-Dimethyl-5alpha-cholesta-8,14,24-trien-3beta-ol. Lanosterol + 6 Reduced ferredoxin + 6 H+ + 3 Oxygen <=> 4,4-Dimethyl-5alpha-cholesta-8,14,24-trien-3beta-ol + Formate + 6 Oxidized ferredoxin + 4 H2O (R12323, EC 1.14.15.36). Catalysed by sterol 14alpha-demethylase: CYP51A1.
* Zymosterol <=> 5alpha-Cholest-8-en-3beta-ol. Zymosterol + NADPH + H+ <=> 5alpha-Cholest-8-en-3beta-ol + NADP+ (R07498, EC 1.3.1.72). Catalysed by Delta24-sterol reductase: DHCR24.
* Acyl-carrier protein + Malonyl-CoA <=> Malonyl-[acyl-carrier protein]. Malonyl-CoA + Acyl-carrier protein <=> CoA + Malonyl-[acyl-carrier protein] (R01626, EC 2.3.1.39). Catalysed by [acyl-carrier-protein] S-malonyltransferase: MCAT (711556).
* Acetyl-CoA + Oxaloacetate <=> Citrate. ATP + Citrate + CoA <=> ADP + Orthophosphate + Acetyl-CoA + Oxaloacetate (R00352, EC 2.3.3.8). Catalysed by ATP citrate (pro-S)-lyase: ACLY (708501).
* Acetyl-CoA <=> Malonyl-CoA. ATP + Acetyl-CoA + HCO3- <=> ADP + Orthophosphate + Malonyl-CoA (R00742, EC 6.4.1.2). Catalysed by acetyl-CoA carboxylase / biotin carboxylase 2: ACACB (706909); acetyl-CoA carboxylase / biotin carboxylase 1: ACACA (714218).
* Acetaldehyde <=> Acetate. Acetaldehyde + NAD+ + H2O <=> Acetate + NADH + H+ (R00710, EC 1.2.1.3). Catalysed by aldehyde dehydrogenase (NAD+): ALDH3A2 (703661), ALDH2 (713451), ALDH1B1 (716092); aldehyde dehydrogenase family 9 member A1: ALDH9A1 (695383); aldehyde dehydrogenase family 7 member A1: ALDH7A1 (702749).
* Acetate <=> Acetyl-CoA. ATP + Acetate + CoA <=> AMP + Diphosphate + Acetyl-CoA (R00235, EC 6.2.1.1). Catalysed by acetyl-CoA synthetase: ACSS1 (705060), ACSS2 (706703).
* Propanoyl-CoA + Acetyl-CoA <=> 2-Methylacetoacetyl-CoA. Propanoyl-CoA + Acetyl-CoA <=> CoA + 2-Methylacetoacetyl-CoA (R00927, EC 2.3.1.16). Catalysed by acetyl-CoA acyltransferase 2: ACAA2; acetyl-CoA acyltransferase: HADHB; acetyl-CoA acyltransferase 1: ACAA1.
* cis-beta-D-Glucosyl-2-hydroxycinnamate <=> cis-2-Hydroxycinnamate. cis-beta-D-Glucosyl-2-hydroxycinnamate + H2O <=> cis-2-Hydroxycinnamate + D-Glucose (R04998, EC 3.2.1.21). Catalysed by beta-glucosidase: GBA3 (715716).
* Acetaldehyde <=> Acetate. Acetaldehyde + NADP+ + H2O <=> Acetate + NADPH + H+ (R00711, EC 1.2.1.5). Catalysed by aldehyde dehydrogenase (NAD(P)+): ALDH3A1 (703870), ALDH3B1 (710746), ALDH3B2 (721683).
* Very-long-chain acyl-CoA + Malonyl-CoA <=> Very-long-chain 3-oxoacyl-CoA. Very-long-chain acyl-CoA + Malonyl-CoA <=> Very-long-chain 3-oxoacyl-CoA + CO2 + CoA (R10825, EC 2.3.1.199). Catalysed by elongation of very long chain fatty acids protein 6: ELOVL6 (698870); elongation of very long chain fatty acids protein 2: ELOVL2 (703030); elongation of very long chain fatty acids protein 5: ELOVL5 (712243); elongation of very long chain fatty acids protein 1: ELOVL1 (700557); elongation of very long chain fatty acids protein 3: ELOVL3 (712927); elongation of very long chain fatty acids protein 4: ELOVL4 (692070); elongation of very long chain fatty acids protein 7: ELOVL7 (709866).
* Malonyl-CoA <=> Dodecanoyl-[acyl-carrier protein]. Malonyl-CoA + Acetyl-CoA <=> Dodecanoyl-[acyl-carrier protein] (R11671). Catalysed by [acyl-carrier-protein] S-malonyltransferase: MCAT.
* 4-Hydroxybenzoate + all-trans-Nonaprenyl diphosphate <=> 3-Nonaprenyl-4-hydroxybenzoate. all-trans-Nonaprenyl diphosphate + 4-Hydroxybenzoate <=> Diphosphate + 3-Nonaprenyl-4-hydroxybenzoate (R07273, EC 2.5.1.39). Catalysed by 4-hydroxybenzoate polyprenyltransferase: COQ2.
* (9Z,12Z,15Z)-Octadecatrienoic acid <=> Stearidonic acid. (9Z,12Z,15Z)-Octadecatrienoic acid + Reduced acceptor + Oxygen <=> Stearidonic acid + Acceptor + 2 H2O (R07861, EC 1.14.19.-). Catalysed by acyl-CoA 6-desaturase (Delta-6 desaturase): FADS2 (719037).
* L-Aspartate <=> Oxaloacetate. L-Aspartate + 2-Oxoglutarate <=> Oxaloacetate + L-Glutamate (R00355, EC 2.6.1.1). Catalysed by aspartate aminotransferase, cytoplasmic: GOT1L1, GOT1; aspartate aminotransferase, mitochondrial: GOT2.
* Pyruvate <=> Phosphoenolpyruvate. ATP + Pyruvate <=> ADP + Phosphoenolpyruvate (R00200, EC 2.7.1.40). Catalysed by pyruvate kinase: PKM (697742), 710798; pyruvate kinase isozymes R/L: PKLR (719152).
* Pyruvate <=> Acetyl-CoA. Pyruvate + CoA + NAD+ <=> Acetyl-CoA + CO2 + NADH + H+ (R00209, EC 1.2.1.104). Catalysed by pyruvate dehydrogenase E1 component subunit alpha: PDHA1 (100423990), PDHA2 (709359); pyruvate dehydrogenase E1 component subunit beta: PDHB (574227); dihydrolipoyl dehydrogenase: DLD; pyruvate dehydrogenase E2 component (dihydrolipoyllysine-residue acetyltransferase): DLAT (710930).

Name of this pathway: Biosynthesis of secondary metabolites - Macaca mulatta (rhesus monkey)
KEGG pathway mcc01110
Class: Pathway map
